AGORA2 Sarcina nov ERR1022468: Vitamin B6 metabolism
Organism: Sarcina nov ERR1022468
7 reactions and 4 genes.

1. Erythrose 4-phosphate dehydrogenase, EC 1.2.1.72
   D-Erythrose 4-phosphate + H2O + NAD+ <=> 4-Phospho-D-erythronate + 2 H+ + NADH  (cytosol)
   Genes: ERR1022468.contigs.RAST.CDS.1542

2. Pyridoxine biosynthesis glutamine amidotransferase, EC 2.4.2.-
   Glyceraldehyde 3-phosphate + L-glutamine + D-ribulose 5-phosphate(2-) => L-glutamate + 3 H2O + H+ + phosphate + Pyridoxal 5-phosphate  (cytosol)

3. O-Phospho-4-hydroxy-L-threonine:2-oxoglutarate aminotransferase, EC 2.6.1.52
   L-glutamate + 2-Oxo-3-hydroxy-4-phosphobutanoate <=> 2-Oxoglutarate + O-Phospho-4-hydroxy-L-threonine  (cytosol)
   Genes: ERR1022468.contigs.RAST.CDS.359

4. 4-Hydroxy-L-threonine synthase, EC 4.2.3.1
   H2O + O-Phospho-4-hydroxy-L-threonine => 4-Hydroxy-L-threonine + phosphate  (cytosol)
   Genes: ERR1022468.contigs.RAST.CDS.3216

5. Pyridoxamine Kinase, EC 2.7.1.35
   ATP + Pyridoxamine => ADP + H+ + Pyridoxamine 5-phosphate  (cytosol)
   Genes: ERR1022468.contigs.RAST.CDS.3304

6. Pyridoxal Kinase, EC 2.7.1.35
   ATP + Pyridoxal => ADP + H+ + Pyridoxal 5-phosphate  (cytosol)
   Genes: ERR1022468.contigs.RAST.CDS.3304

7. Pyridoxine Kinase, EC 2.7.1.35
   ATP + Pyridoxine => ADP + H+ + Pyridoxine 5-phosphate  (cytosol)
   Genes: ERR1022468.contigs.RAST.CDS.3304

Genes: ERR1022468.contigs.RAST.CDS.3216, ERR1022468.contigs.RAST.CDS.1542, ERR1022468.contigs.RAST.CDS.359, ERR1022468.contigs.RAST.CDS.3304